One subsystem of PKT (anicetdji/metabolic-modelling), a genome-scale metabolic model of Escherichia coli str. K-12 substr. MG1655: 5 reactions and 4 genes.
The model file names no subsystems; reactions are grouped by the subsystem or pathway that their identifiers have in BiGG, VMH, KEGG or MetaCyc, so a group may be only a fragment of its pathway.

1. Dehydroglycine Hydratase
   Dehydroglycine + H2O + H+ → Glyoxylate + Ammonium  (cytosol)
   Genes: none (spontaneous)

2. Glyoxalate carboligase, EC 4.1.1.47
   2 Glyoxylate + H+ → 2-Hydroxy-3-oxopropanoate + CO2  (cytosol)
   Genes: gcl

3. Glycolate dehydrogenase (NAD), EC 1.1.1.26, 1.1.1.29, 1.1.1.79
   Glyoxylate + H+ + NADH → Glycolate + NAD+  (cytosol)
   Genes: ghrB or ghrA

4. Glycolate dehydrogenase (NADP), EC 1.1.1.79
   Glyoxylate + H+ + NADPH → Glycolate + NADP+  (cytosol)
   Genes: ghrA or ghrB

5. Glycerate kinase, EC 2.7.1.31
   ATP + (R)-Glycerate → 3-Phospho-D-glycerate + ADP + H+  (cytosol)
   Genes: glxK

Genes: gcl, glxK, ghrB, ghrA

Subsystem: Glyoxylate Metabolism